Path2Models BMID000000140578: Butanoate metabolism
Organism: Mycobacterium sp. (strain Spyr1)
23 reactions and 65 genes.
The model assigns no subsystems; reactions are grouped by the KEGG pathway of their KEGG reaction, so a group may be only a fragment of its pathway. Arrows are two-way because the pipeline did not curate directions.

reaction | equation | compartment | EC | gene rule | PMID
Butanoyl-CoA:oxygen 2-oxidoreductase | H(+) + crotonoyl-CoA(4-) + FADH2 ⇌ H(+) + butanoyl-CoA + FAD | intracellular | 1.3.3.6, 1.3.8.1, 1.3.8.7, 1.3.99.-, 1.3.99.2, 1.3.99.3 | Mspyr1_03080 or Mspyr1_00980 or Mspyr1_03580 or Mspyr1_12830 or Mspyr1_18680 or Mspyr1_18720 or Mspyr1_18770 or Mspyr1_38550 or Mspyr1_45880 or Mspyr1_21640 | -
Butanoyl-CoA:(acceptor) 2,3-oxidoreductase | H(+) + NADH(2-) + crotonoyl-CoA(4-) ⇌ butanoyl-CoA + NAD(+) | intracellular | 1.3.1.44, 1.3.8.1, 1.3.99.2 | Mspyr1_03080 or Mspyr1_00980 or Mspyr1_03580 or Mspyr1_12830 or Mspyr1_18680 or Mspyr1_18720 or Mspyr1_18770 or Mspyr1_21640 or Mspyr1_38550 or Mspyr1_45880 | -
butanal:NAD+ oxidoreductase (CoA-acylating) | H(+) + NADH(2-) + butanoyl-CoA ⇌ butanal + CoA + NAD(+) | intracellular | 1.2.1.10, 1.2.1.57 | Mspyr1_09050 | -
(S)-3-Hydroxybutanoyl-CoA:NAD+ oxidoreductase | H(+) + NADH(2-) + acetoacetyl-CoA(4-) ⇌ (S)-3-hydroxybutanoyl-CoA(4-) + NAD(+) | intracellular | 1.1.1.157, 1.1.1.211, 1.1.1.35 | Mspyr1_10740 or Mspyr1_06770 | -
(S)-3-Hydroxybutanoyl-CoA hydro-lyase | H2O + crotonoyl-CoA(4-) ⇌ (S)-3-hydroxybutanoyl-CoA(4-) | intracellular | 4.2.1.-, 4.2.1.116, 4.2.1.17, 4.2.1.55 | Mspyr1_09260 or Mspyr1_09520 or Mspyr1_10740 or Mspyr1_11390 or Mspyr1_12790 or Mspyr1_14600 or Mspyr1_14610 or Mspyr1_15520 or Mspyr1_19860 or Mspyr1_33790 or Mspyr1_36160 or Mspyr1_37030 or Mspyr1_42270 or Mspyr1_45030 or Mspyr1_45450 or Mspyr1_46770 or Mspyr1_49910 | -
(S)-3-Hydroxybutanoyl-CoA 3-epimerase | (R)-3-hydroxybutanoyl-CoA(4-) ⇌ (S)-3-hydroxybutanoyl-CoA(4-) | intracellular | 5.1.2.3 | Mspyr1_10740 | -
(S)-3-Hydroxybutanoyl-CoA:NADP+ oxidoreductase | H(+) + acetoacetyl-CoA(4-) + NADPH ⇌ (S)-3-hydroxybutanoyl-CoA(4-) + NADP(+) | intracellular | 1.1.1.157, 1.1.1.35 | Mspyr1_06770 or Mspyr1_10740 | -
Succinate-semialdehyde:NADP+ oxidoreductase | 2 H(+) + succinate(2-) + NADPH ⇌ 4-oxobutanoate + H2O + NADP(+) | intracellular | 1.2.1.16, 1.2.1.79 | Mspyr1_12590 | -
Succinate-semialdehyde:NAD+ oxidoreductase | 2 H(+) + NADH(2-) + succinate(2-) ⇌ 4-oxobutanoate + H2O + NAD(+) | intracellular | 1.2.1.16, 1.2.1.24 | Mspyr1_12590 | -
(R)-3-Hydroxybutanoate:NAD+ oxidoreductase | (R)-3-hydroxybutanoate + NAD(+) ⇌ H(+) + NADH(2-) + acetoacetate | intracellular | 1.1.1.30 | Mspyr1_46950 | -
(S)-3-hydroxy-3-methylglutaryl-CoA acetoacetate-lyase (acetyl-CoA-forming) | acetoacetate + acetyl-CoA(4-) ⇌ (3S)-3-hydroxy-3-methylglutaryl-CoA(5-) | intracellular | 4.1.3.4 | Mspyr1_38650 | -
succinyl-CoA:acetoacetate CoA-transferase | acetoacetate + succinyl-CoA(5-) ⇌ acetoacetyl-CoA(4-) + succinate(2-) | intracellular | 2.8.3.5 | Mspyr1_48270 or Mspyr1_48280 | -
Acetyl-CoA:acetyl-CoA C-acetyltransferase | CoA + acetoacetyl-CoA(4-) ⇌ 2 acetyl-CoA(4-) | intracellular | 2.3.1.16, 2.3.1.9 | Mspyr1_03430 or Mspyr1_08910 or Mspyr1_09200 or Mspyr1_10730 or Mspyr1_11920 or Mspyr1_12690 or Mspyr1_14640 or Mspyr1_17730 or Mspyr1_19320 or Mspyr1_26710 or Mspyr1_37050 or Mspyr1_37170 or Mspyr1_46830 or Mspyr1_48300 | -
Acetyl-CoA:formate C-acetyltransferase | CoA + pyruvate ⇌ acetyl-CoA(4-) + formate | intracellular | 1.97.1.4, 2.3.1.54 | Mspyr1_06690 or Mspyr1_22210 or Mspyr1_42320 | -
pyruvate:ferredoxin 2-oxidoreductase (CoA-acetylating) | H(+) + CO(2) + reduced ferredoxin + acetyl-CoA(4-) ⇌ CoA + oxidized ferredoxin + pyruvate | intracellular | 1.2.7.-, 1.2.7.1 | Mspyr1_06690 or Mspyr1_22210 or Mspyr1_42320 | -
pyruvate:pyruvate acetaldehydetransferase (decarboxylating) | H(+) + 2 pyruvate ⇌ CO(2) + 2-acetyllactate | intracellular | 2.2.1.6, 4.1.3.18 | Mspyr1_09290 or Mspyr1_35830 or Mspyr1_35840 | -
L-glutamate 1-carboxy-lyase (4-aminobutanoate-forming) | H(+) + L-glutamate ⇌ CO(2) + 4-aminobutanoate | intracellular | 4.1.1.15, 4.1.1.19 | Mspyr1_43520 | -
4-aminobutanoate:2-oxoglutarate aminotransferase | 4-oxobutanoate + L-glutamate ⇌ 4-aminobutanoate + 2-oxoglutarate | intracellular | 2.6.1.19 | Mspyr1_31600 | -
4-aminobutyrate transaminase (pyruvate dependent) | 4-oxobutanoate + L-alanine zwitterion ⇌ 4-aminobutanoate + pyruvate | intracellular | 2.6.1.-, 2.6.1.96 | Mspyr1_31600 | -
Acetoacetate:CoA ligase (AMP-forming) | diphosphate(3-) + acetoacetyl-CoA(4-) + AMP ⇌ CoA + acetoacetate + ATP | intracellular | 6.2.1.16 | Mspyr1_32060 or Mspyr1_46940 | -
Succinate:ubiquinone oxidoreductase | succinate(2-) + Ubiquinone ⇌ Ubiquinol + fumarate(2-) | intracellular | 1.3.5.1 | Mspyr1_03610 or Mspyr1_03620 or Mspyr1_42540 or Mspyr1_42550 or Mspyr1_42560 or Mspyr1_42570 | -
(R,R)-Butane-2,3-diol:NAD+ oxidoreductase | H(+) + NADH(2-) + (R)-acetoin ⇌ (R,R)-butane-2,3-diol + NAD(+) | intracellular | 1.1.1.4 | Mspyr1_06590 | -
(R)-Acetoin:NAD+ oxidoreductase | H(+) + NADH(2-) + butane-2,3-dione ⇌ (R)-acetoin + NAD(+) | intracellular | 1.1.1.303, 1.1.1.4, 1.1.1.5 | Mspyr1_06590 | -